AGORA2 Streptococcus agalactiae BSU450: genome-scale metabolic model of Streptococcus agalactiae BSU450 (version 2.01)
AGORA2 reconstructs the metabolism of human-associated microbes: drafts from KBase/ModelSEED refined with the DEMETER pipeline (Heinken et al. 2023, PMID 36658342).

The model has 2170 reactions, 1954 metabolites and 884 genes. Metabolites by compartment: cytosol 1497, extracellular space 457.

Subsystems (reactions, genes):
- Exchange/demand reaction: 471, 121
- Transport, extracellular: 463, 132
- Drug metabolism: 171, 2
- Glycerophospholipid metabolism: 131, 41
- Fatty acid synthesis: 120, 9
- Nucleotide interconversion: 70, 50
- Cell wall biosynthesis: 61, 35
- Glycolysis/gluconeogenesis: 32, 47
- Folate metabolism: 29, 28
- Xenobiotics metabolism: 26, 21
- Methionine and cysteine metabolism: 23, 28
- Pyruvate metabolism: 22, 37
- Pyrimidine synthesis: 22, 19
- Ubiquinone and other terpenoid-quinone biosynthesis: 20, 4
- Arginine and proline metabolism: 18, 27
- Aminosugar metabolism: 18, 27
- Peptide metabolism: 18, 2
- Starch and sucrose metabolism: 18, 11
- Fructose and mannose metabolism: 17, 28
- Pentose phosphate pathway: 17, 31
- Pentose and glucuronate interconversions: 16, 22
- Glycine, serine, alanine, and threonine metabolism: 16, 17
- Flavonoid, isoflavonoid, and polyphenol metabolism: 16, 12
- Purine catabolism: 14, 16
- NAD metabolism: 14, 16
- Vitamin B2 metabolism: 13, 15
- Reactions with no subsystem: 13, 18
- Pyrimidine catabolism: 12, 13
- Valine, leucine, and isoleucine metabolism: 12, 6
- Histidine metabolism: 12, 4
- Fatty acid oxidation: 11, 11
- Purine synthesis: 11, 10
- Phenylalanine metabolism: 11, 15
- CoA synthesis: 10, 11
- Propanoate metabolism: 10, 18
- Vitamin B12 metabolism: 10, 0
- Thiamine metabolism: 10, 18
- Alanine and aspartate metabolism: 8, 8
- Terpenoid backbone biosynthesis: 8, 6
- Galactose metabolism: 8, 10
- Miscellaneous: 8, 11
- Heme synthesis: 7, 1
- Squalene and cholesterol synthesis: 7, 14
- Vitamin B6 metabolism: 6, 5
- Tryptophan metabolism: 6, 6
- Glutamate metabolism: 6, 6
- Inositol phosphate metabolism: 6, 5
- Plant polysaccharide degradation: 5, 4
- Beta-alanine metabolism: 5, 10
- Lysine metabolism: 5, 4
- Butanoate metabolism: 5, 10
- Sulfur metabolism: 5, 11
- Glutathione metabolism: 5, 6
- Glyoxylate and dicarboxylate metabolism: 5, 6
- Urea cycle: 5, 6
- Nucleotide salvage pathway: 4, 8
- Nucleotide sugar metabolism: 4, 9
- Cholesterol metabolism: 4, 3
- O-glycan degradation: 4, 1
- Vitamin A metabolism: 4, 6
- Tyrosine metabolism: 3, 8
- Tetrahydrobiopterin metabolism: 3, 3
- Bile acid metabolism: 3, 5
- Geraniol degradation: 3, 5
- Fatty acid biosynthesis: 3, 1
- Benzoate degradation: 2, 3
- Zeatin biosynthesis: 2, 2
- Toluene degradation: 2, 2
- N-glycan degradation: 2, 1
- Ascorbate and aldarate metabolism: 2, 4
- Biotin metabolism: 2, 5
- Atrazine degradation: 2, 4
- C5-branched dibasic acid metabolism: 2, 4
- tRNA Charging: 2, 1
- Bile acid synthesis: 2, 4
- Lipopolysaccharide biosynthesis: 2, 3
- Histone phosphorylation: 2, 4
- Limonene and pinene degradation: 2, 2
- Unassigned: 2, 6
- Selenoamino acid metabolism: 2, 4
- ROS detoxification: 2, 2
- Taurine and hypotaurine metabolism: 2, 5
- Others: 2, 5
- Carbon fixation pathways in prokaryotes: 1, 1
- Aminobenzoate degradation: 1, 1
- Steroid metabolism: 1, 1
- Sphingolipid metabolism: 1, 2
- Biosynthesis of siderophore group nonribosomal peptides: 1, 3
- Primary amine metabolism: 1, 3
- Citric acid cycle: 1, 2
- Cyanoamino acid metabolism: 1, 3
- Oxidative phosphorylation: 1, 2
- Lipoate metabolism: 1, 2
- CoA catabolism: 1, 1